AGORA2 Escherichia coli 8 0569: Starch and sucrose metabolism
Organism: Escherichia coli 8 0569
27 reactions and 31 genes.

- cellobiose + Water -> 2 D-glucose in the cytosol. 1,4-beta-D-Glucan glucohydrolase (EC 3.2.1.21), encoded by WP_000871512.1.
- Water + alpha-Methyl-D-glucoside <-> D-glucose + methanol in the cytosol. beta-glucosidase (methyl-alpha-D-glucoside) (EC 3.2.1.21), encoded by WP_000871512.1.
- Water + beta-Methylglucoside <-> D-glucose + methanol in the cytosol. beta-glucosidase (EC 3.2.1.21), encoded by WP_000871512.1.
- Maltose + hydrogenphosphate <-> beta D-Glucose 1-phosphate + D-glucose in the cytosol. Maltose phosphorylase (EC 2.4.1.8), encoded by BC17_RS15290 and BC17_RS15290.
- hydrogenphosphate + Trehalose <-> beta D-Glucose 1-phosphate + D-glucose in the cytosol. alpha,alpha-Trehalose:orthophosphate beta-D-glucosyltransferase (EC 2.4.1.64), encoded by BC17_RS15290 and BC17_RS15290.
- 2 Sucrose <-> 1F-beta-D-Fructosylsucrose + D-glucose in the cytosol. Sucrose:sucrose 1F-beta-D-fructosyltransferase, encoded by WP_001307697.1 or BC17_RS17340.
- ATP + cellobiose -> 6-Phospho-beta-D-glucosyl-(1,4)-D-glucose + ADP + proton in the cytosol. beta-glucoside kinase, cellobiose kinase, encoded by WP_001116592.1 or BC17_RS16535.
- ADP alpha-D-glucoside(2-) -> ADP + Glycogen + proton in the cytosol. glycogen synthase (ADPGlc) (EC 2.4.1.21), encoded by BC17_RS04920.
- Glycogen + hydrogenphosphate -> D-Glucose 1-phosphate in the cytosol. glycogen phosphorylase, encoded by (WP_000081909.1 or BC17_RS04975) or (WP_000993449.1 or BC17_RS04925).
- 3-Phospho-D-glyceroyl phosphate + D-Glucose 1-phosphate -> 3-Phospho-D-glycerate + Alpha-D-Glucose 1,6-bisphosphate in the cytosol. 3 phospho D glyceroyl phosphate alpha D glucose 1 phosphate 6 phosphotransferase, encoded by BC17_RS02575.
- 2 D-Glucose 1-phosphate + proton -> Alpha-D-Glucose 1,6-bisphosphate + D-glucose in the cytosol. D Glucose 1 phosphate D glucose 1 phosphate 6 phosphotransferase irreversible, encoded by WP_000037562.1.
- maltopentaose + hydrogenphosphate <-> D-Glucose 1-phosphate + Maltotetraose in the cytosol. Maltodextrin phosphorylase (maltopentaose) (EC 2.4.1.1), encoded by BC17_RS04975 or WP_000081909.1.
- Maltohexaose + hydrogenphosphate <-> D-Glucose 1-phosphate + maltopentaose in the cytosol. Maltodextrin phosphorylase (maltohexaose) (EC 2.4.1.1), encoded by BC17_RS04975 or WP_000081909.1.
- maltoheptaose + hydrogenphosphate <-> D-Glucose 1-phosphate + Maltohexaose in the cytosol. Maltodextrin phosphorylase (maltoheptaose) (EC 2.4.1.1), encoded by WP_000081909.1 or BC17_RS04975.
- Maltose + Maltohexaose -> D-glucose + maltoheptaose in the cytosol. Amylomaltase (maltohexaose) (EC 2.4.1.25), encoded by BC17_RS04980.
- Maltose + maltopentaose -> D-glucose + Maltohexaose in the cytosol. Amylomaltase (maltopentaose) (EC 2.4.1.25), encoded by BC17_RS04980.
- Maltose + Maltotetraose -> D-glucose + maltopentaose in the cytosol. Amylomaltase (maltotetraose) (EC 2.4.1.25), encoded by BC17_RS04980.
- Water + Maltose 6-phosphate -> D-Glucose 6-phosphate + D-glucose in the cytosol. maltose-6-phosphate hydrolase (EC 3.2.1.122), no gene assigned.
- D-Glucose 6-phosphate + UDPglucose -> proton + alpha,alpha-Trehalose 6-phosphate + UDP in the cytosol. alpha,alpha-trehalose-phosphate synthase (UDP-forming) (EC 2.4.1.15), encoded by BC17_RS12870.
- Water + alpha,alpha-Trehalose 6-phosphate -> D-Glucose 6-phosphate + D-glucose in the cytosol. trehalose-6-phosphate hydrolase (EC 3.2.1.93), encoded by BC17_RS01000.
- Water + alpha,alpha-Trehalose 6-phosphate -> hydrogenphosphate + Trehalose in the cytosol. trehalose-phosphatase (EC 3.1.3.12), encoded by BC17_RS12865.
- Trehalose <-> Maltose in the cytosol. maltose trehalose isomerase (EC 5.4.99.16), encoded by WP_000073223.1 or BC17_RS07405.
- Maltose + maltotriose -> D-glucose + Maltotetraose in the cytosol. Amylomaltase (maltotriose) (EC 2.4.1.25), encoded by BC17_RS04980.
- Water + Maltose -> 2 D-glucose in the cytosol. Alpha-Glucosidase (EC 3.2.1.20), encoded by (WP_000695487.1 or WP_000380844.1) or BC17_RS19660.
- Acetyl-CoA + Maltose <-> Acetyl-maltose + Coenzyme A in the cytosol. maltose O-acetyltransferase (EC 2.3.1.79), encoded by WP_000102564.1 or BC17_RS19390.
- Water + Trehalose -> 2 D-glucose in the cytosol. Alpha, Alpha-Trehalase (EC 3.2.1.28), encoded by (WP_000934216.1 or BC17_RS16125 or WP_000841723.1) or BC17_RS04505 or (WP_000945878.1 or BC17_RS14225).
- Water + UDPglucose -> D-Glucose 1-phosphate + 2 proton + UMP in the cytosol. UDPglucose Pyrophosphohydrolase (EC 3.6.1.45, 3.6.1.8, 3.6.1.9), encoded by BC17_RS19285.

Genes: BC17_RS04980, WP_000871512.1, WP_001116592.1, BC17_RS16535, BC17_RS02575, WP_000037562.1, WP_000081909.1, BC17_RS04975, WP_000993449.1, BC17_RS04925, BC17_RS04920, WP_000695487.1, WP_000380844.1, BC17_RS19660, WP_000102564.1, BC17_RS19390, BC17_RS15290, WP_000073223.1, BC17_RS07405, WP_001307697.1, BC17_RS17340, BC17_RS01000, BC17_RS12865, BC17_RS12870, WP_000934216.1, BC17_RS16125, WP_000841723.1, BC17_RS04505, WP_000945878.1, BC17_RS14225, BC17_RS19285